One subsystem of Lactobacillus collinoides DSM 20515 = JCM 1123 (Tjmoutinho/Lactobacillus), a genome-scale metabolic model of Secundilactobacillus collinoides DSM 20515 = JCM 1123: 6 reactions and 9 genes.
The model file names no subsystems; reactions are grouped by the subsystem or pathway that their identifiers have in BiGG, VMH, KEGG or MetaCyc, so a group may be only a fragment of its pathway.

reaction | equation | compartment | EC | gene rule | PMID
2-phenylacetamide amidohydrolase | H2O + H+ + 2-Phenylacetamide <=> NH3 + PACT | cytosol | 3.5.1.4 | 1423733_._4_._peg_._1096 | -
acetaldehyde:NAD+ oxidoreductase (CoA-acetylating) | NAD + CoA + Acetaldehyde <=> NADH + Acetyl-CoA + H+ | cytosol | 1.2.1.10 | 1423733_._4_._peg_._3019 | -
2-Hydroxy-6-oxonona-2,4-diene-1,9-dioate succinylhydrolase | H2O + 2-Hydroxy-6-oxonona-2,4-diene-1,9-dioate => Succinate + H+ + Oxopent-4-enoate | cytosol | 3.7.1.-, 3.7.1.14 | 1423733_._4_._peg_._2343 | -
2-hydroxy-6-ketononotrienedioate hydrolase | H2O + 2-Hydroxy-6-ketononatrienedioate => H+ + Fumarate + Oxopent-4-enoate | cytosol | 3.7.1.-, 3.7.1.14 | 1423733_._4_._peg_._2343 | -
(S)-3-hydroxyacyl-CoA:NAD+ oxidoreductase | NAD + 4 H+ + (3S)-3-Hydroxyadipyl-CoA <=> NADH + 3-Oxoadipyl-CoA | cytosol | 1.1.1.157, 1.1.1.35 | (1423733_._4_._peg_._1473 or 1423733_._4_._peg_._1799 or 1423733_._4_._peg_._2696 or 1423733_._4_._peg_._3340) or (1423733_._4_._peg_._1473 or 1423733_._4_._peg_._1799 or 1423733_._4_._peg_._2696 or 1423733_._4_._peg_._3340) | -
L-Phenylalanine:2-oxoglutarate aminotransferase | 2-Oxoglutarate + L-Phenylalanine <=> L-Glutamate + Phenylpyruvate | cytosol | 2.6.1.1, 2.6.1.5, 2.6.1.57 | 1423733_._4_._peg_._2664 or 1423733_._4_._peg_._2853 | -

Subsystem: Phenylalanine metabolism